One subsystem of AGORA2 Clostridium bifermentans ATCC 19299, a genome-scale metabolic model of Clostridium bifermentans ATCC 19299, version 2.01: 18 reactions and 7 genes.

1. Hydrolysis of L-alanyl-L-aspartate, EC 3.4.11.23
   L-alanyl-L-aspartate + H2O <-> L-alanine + L-aspartate  (cytosol)
   Genes: (g.208271.CDS.984 or g.208271.CDS.20) or g.208271.CDS.1933 or (g.208271.CDS.1383 or g.208271.CDS.3297 or g.208271.CDS.3380) or g.208271.CDS.69
   MetaNetX MNXR63966

2. Hydrolysis of L-alanyl-L-glutamine, EC 3.4.11.23
   L-alanyl-L-glutamine + H2O <-> L-alanine + L-glutamine  (cytosol)
   Genes: (g.208271.CDS.984 or g.208271.CDS.20) or g.208271.CDS.1933 or (g.208271.CDS.3380 or g.208271.CDS.3297 or g.208271.CDS.1383) or g.208271.CDS.69
   MetaNetX MNXR63967

3. Hydrolysis of L-alanyl-L-glutamate, EC 3.4.11.23
   L-alanyl-L-glutamate + H2O <-> L-alanine + L-glutamate  (cytosol)
   Genes: (g.208271.CDS.984 or g.208271.CDS.20) or g.208271.CDS.1933 or (g.208271.CDS.3297 or g.208271.CDS.3380 or g.208271.CDS.1383) or g.208271.CDS.69
   MetaNetX MNXR46338

4. Hydrolysis of L-alanylglycine, EC 3.4.11.23
   L-alanylglycine + H2O <-> L-alanine + Glycine  (cytosol)
   Genes: (g.208271.CDS.20 or g.208271.CDS.984) or g.208271.CDS.1933 or (g.208271.CDS.1383 or g.208271.CDS.3297 or g.208271.CDS.3380) or g.208271.CDS.69
   MetaNetX MNXR63968

5. Hydrolysis of L-alanyl-L-histidine, EC 3.4.11.23
   L-alanyl-L-histidine + H2O <-> L-alanine + L-histidine  (cytosol)
   Genes: (g.208271.CDS.20 or g.208271.CDS.984) or g.208271.CDS.1933 or (g.208271.CDS.1383 or g.208271.CDS.3380 or g.208271.CDS.3297) or g.208271.CDS.69
   MetaNetX MNXR63969

6. Hydrolysis of L-alanyl-L-leucine, EC 3.4.11.23
   L-alanyl-L-leucine + H2O <-> L-alanine + L-leucine  (cytosol)
   Genes: (g.208271.CDS.20 or g.208271.CDS.984) or g.208271.CDS.1933 or (g.208271.CDS.3297 or g.208271.CDS.3380 or g.208271.CDS.1383) or g.208271.CDS.69
   MetaNetX MNXR14387

7. Hydrolysis of L-alanyl-L-threonine, EC 3.4.11.23
   L-alanyl-L-threonine + H2O <-> L-alanine + L-threonine  (cytosol)
   Genes: (g.208271.CDS.20 or g.208271.CDS.984) or g.208271.CDS.1933 or (g.208271.CDS.1383 or g.208271.CDS.3297 or g.208271.CDS.3380) or g.208271.CDS.69
   MetaNetX MNXR80879

8. Hydrolysis of L-methionyl-L-alanine, EC 3.4.11.23
   H2O + L-methionyl-L-alanine <-> L-alanine + L-methionine  (cytosol)
   Genes: (g.208271.CDS.984 or g.208271.CDS.20) or g.208271.CDS.1933 or (g.208271.CDS.1383 or g.208271.CDS.3297 or g.208271.CDS.3380) or g.208271.CDS.69
   MetaNetX MNXR80876

9. Hydrolysis of Glycyl-L-methionine, EC 3.4.11.23
   Glycyl-L-methionine + H2O <-> Glycine + L-methionine  (cytosol)
   Genes: (g.208271.CDS.984 or g.208271.CDS.20) or g.208271.CDS.1933 or (g.208271.CDS.1383 or g.208271.CDS.3297 or g.208271.CDS.3380) or g.208271.CDS.69
   MetaNetX MNXR63965

10. Hydrolysis of Glycyl-L-asparagine, EC 3.4.11.23
   Glycyl-L-asparagine + H2O <-> L-asparagine + Glycine  (cytosol)
   Genes: (g.208271.CDS.20 or g.208271.CDS.984) or g.208271.CDS.1933 or (g.208271.CDS.3380 or g.208271.CDS.3297 or g.208271.CDS.1383) or g.208271.CDS.69
   MetaNetX MNXR63971

11. Hydrolysis of Glycyl-L-aspartate, EC 3.4.11.23
   Glycyl-L-aspartate + H2O <-> L-aspartate + Glycine  (cytosol)
   Genes: (g.208271.CDS.20 or g.208271.CDS.984) or g.208271.CDS.1933 or (g.208271.CDS.3297 or g.208271.CDS.3380 or g.208271.CDS.1383) or g.208271.CDS.69
   MetaNetX MNXR63975

12. Hydrolysis of Glycyl-L-glutamine, EC 3.4.11.23
   Glycyl-L-glutamine + H2O <-> L-glutamine + Glycine  (cytosol)
   Genes: (g.208271.CDS.20 or g.208271.CDS.984) or g.208271.CDS.1933 or (g.208271.CDS.3380 or g.208271.CDS.3297 or g.208271.CDS.1383) or g.208271.CDS.69
   MetaNetX MNXR63972

13. Hydrolysis of Glycyl-L-glutamate, EC 3.4.11.23
   Glycyl-L-glutamate + H2O <-> L-glutamate + Glycine  (cytosol)
   Genes: (g.208271.CDS.20 or g.208271.CDS.984) or g.208271.CDS.1933 or (g.208271.CDS.1383 or g.208271.CDS.3380 or g.208271.CDS.3297) or g.208271.CDS.69
   MetaNetX MNXR63973

14. Hydrolysis of Glycylleucine, EC 3.4.11.2
   Glycylleucine + H2O <-> Glycine + L-leucine  (cytosol)
   Genes: (g.208271.CDS.20 or g.208271.CDS.984) or g.208271.CDS.1933 or (g.208271.CDS.3380 or g.208271.CDS.3297 or g.208271.CDS.1383) or g.208271.CDS.69
   MetaNetX MNXR100349

15. Hydrolysis of Glycylphenylalanine, EC 3.4.11.2
   Glycylphenylalanine + H2O <-> Glycine + L-phenylalanine  (cytosol)
   Genes: (g.208271.CDS.984 or g.208271.CDS.20) or g.208271.CDS.1933 or (g.208271.CDS.3380 or g.208271.CDS.3297 or g.208271.CDS.1383) or g.208271.CDS.69
   MetaNetX MNXR100357

16. Hydrolysis of Prolylglycine, EC 3.4.13.18
   Glycylproline + H2O <-> Glycine + L-proline  (cytosol)
   Genes: (g.208271.CDS.984 or g.208271.CDS.20) or g.208271.CDS.1933 or (g.208271.CDS.3297 or g.208271.CDS.3380 or g.208271.CDS.1383) or g.208271.CDS.69
   MetaNetX MNXR100360

17. Hydrolysis of Glycyl-L-tyrosine, EC 3.4.11.23
   Glycyl-L-tyrosine + H2O <-> Glycine + L-tyrosine  (cytosol)
   Genes: (g.208271.CDS.20 or g.208271.CDS.984) or g.208271.CDS.1933 or (g.208271.CDS.1383 or g.208271.CDS.3297 or g.208271.CDS.3380) or g.208271.CDS.69
   MetaNetX MNXR29607

18. Gly-Cys aminopeptidase
   Gly-Cys + H2O -> L-cysteine + Glycine  (cytosol)
   Genes: (g.208271.CDS.984 or g.208271.CDS.20) or g.208271.CDS.1933 or (g.208271.CDS.3297 or g.208271.CDS.3380 or g.208271.CDS.1383) or g.208271.CDS.69
   MetaNetX MNXR29604

Subsystem: Peptide metabolism